One subsystem of Lactobacillus helveticus CIRM-BIA 103 (Tjmoutinho/Lactobacillus), a genome-scale metabolic model of Lactobacillus helveticus: 11 reactions and 14 genes.
The model file names no subsystems; reactions are grouped by the subsystem or pathway that their identifiers have in BiGG, VMH, KEGG or MetaCyc, so a group may be only a fragment of its pathway.

1. acetyl-CoA:L-serine O-acetyltransferase, EC 2.3.1.30
   Acetyl-CoA + L-Serine → CoA + O-Acetyl-L-serine  (cytosol)
   Genes: 1226332_._3_._peg_._1537

2. O3-acetyl-L-serine:hydrogen-sulfide 2-amino-2-carboxyethyltransferase, EC 2.5.1.47, 2.5.1.65
   H2S + O-Acetyl-L-serine → Acetate + L-Cysteine  (cytosol)
   Genes: 1226332_._3_._peg_._645 or 1226332_._3_._peg_._646

3. L-Cysteine hydrogen-sulfide-lyase (deaminating; pyruvate-forming), EC 4.1.99.1, 4.4.1.1, 4.4.1.28
   H2O + L-Cysteine → NH3 + Pyruvate + H+ + H2S  (cytosol)
   Genes: 1226332_._3_._peg_._1536

4. Methylthioadenosine methylthioribohydrolase, EC 3.2.2.16, 3.2.2.9
   H2O + 5-Methylthioadenosine ⇌ Adenine + 5-Methylthio-D-ribose  (cytosol)
   Genes: 1226332_._3_._peg_._2180 and 1226332_._3_._peg_._2180

5. S-Adenosyl-L-homocysteine homocysteinylribohydrolase, EC 3.2.2.9
   H2O + S-Adenosyl-homocysteine ⇌ Adenine + S-Ribosylhomocysteine  (cytosol)
   Genes: 1226332_._3_._peg_._2180 and 1226332_._3_._peg_._2180

6. 5-Methyltetrahydropteroyltri-L-glutamate:L-homocysteine S-methyltransferase, EC 2.1.1.14
   Homocysteine + 5-Methyltetrahydropteroyltri-L-glutamate ⇌ L-Methionine + Tetrahydropteroyltri-L-glutamate  (cytosol)
   Genes: 1226332_._3_._peg_._1294

7. ATP:L-methionine S-adenosyltransferase, EC 2.5.1.6
   H2O + ATP + L-Methionine → Phosphate + PPi + S-Adenosyl-L-methionine + H+  (cytosol)
   Genes: 1226332_._3_._peg_._854

8. S-Adenosyl-L-methionine:L-homocysteine S-methyltransferase, EC 2.1.1.10
   S-Adenosyl-L-methionine + Homocysteine → S-Adenosyl-homocysteine + L-Methionine + H+  (cytosol)
   Genes: 1226332_._3_._peg_._1272 or 1226332_._3_._peg_._1274

9. 2-keto-4-methylthiobutyrate transamination, EC 2.6.1.5, 2.6.1.57
   L-Glutamate + 4-methylthio 2-oxobutyrate ⇌ 2-Oxoglutarate + L-Methionine  (cytosol)
   Genes: 1226332_._3_._peg_._89

10. 3-Mercaptolactate:NAD+ oxidoreductase, EC 1.1.1.27
   NAD + 3-Mercaptolactate ⇌ NADH + H+ + Mercaptopyruvate  (cytosol)
   Genes: 1226332_._3_._peg_._1493 or 1226332_._3_._peg_._215 or 1226332_._3_._peg_._356

11. Succinyl-CoA:L-homoserine O-succinyltransferase, EC 2.3.1.46
   Succinyl-CoA + L-Homoserine → CoA + O-Succinyl-L-homoserine  (cytosol)
   Genes: 1226332_._3_._peg_._647

Genes: 1226332_._3_._peg_._1537, 1226332_._3_._peg_._2180, 1226332_._3_._peg_._1272, 1226332_._3_._peg_._1274, 1226332_._3_._peg_._645, 1226332_._3_._peg_._646, 1226332_._3_._peg_._1294, 1226332_._3_._peg_._1536, 1226332_._3_._peg_._854, 1226332_._3_._peg_._1493, 1226332_._3_._peg_._215, 1226332_._3_._peg_._356, 1226332_._3_._peg_._89, 1226332_._3_._peg_._647

Subsystem: Cysteine and methionine metabolism